Sulfur metabolism in Enterococcus faecium TX0133B
Subsystem of AGORA2 Enterococcus faecium TX0133B, a genome-scale metabolic model of Enterococcus faecium TX0133B, version 2.01. It holds 6 reactions and 11 genes.

- S-Alkyl-L-cysteine S-oxide ⇌ 2-aminoacrylic acid + Alkyl sulfenate in the cytosol. S-Alkyl-L-cysteine S-oxide alkyl-sulfenate-lyase, encoded by HMPREF9526_RS12915.
- 2 Aryl thiol + Hydroperoxide ⇌ H2O + alcohol + Oxidized thiol-containing reductant (R-S-S-R) in the cytosol. thiol-containing-reductant:hydroperoxide oxidoreductase, encoded by ahpC.
- Acetoacetate + Coenzyme M + NADP+ ⇌ CO2 + NADPH + 2-(2-Oxopropylthio)ethanesulfonate in the cytosol. 2-mercaptoethanesulfonate,acetoacetate:NADP+ oxidoreductase, encoded by trxB.
- H2O + S-Methyl-3-phospho-1-thio-D-glycerate ⇌ H+ + S-Methyl-1-thio-D-glycerate + phosphate in the cytosol. S-Methyl-3-phospho-1-thio-D-glycerate phosphohydrolase, encoded by WP_002320907.1.
- H+ + NADPH + Oxidized thioredoxin ⇌ NADP+ + Reduced thioredoxin in the cytosol. Thioredoxin reductase (EC 1.8.1.9), encoded by HMPREF9526_RS09375 or HMPREF9526_RS08185.
- 2 Reduced glutathione + thiosulfate(2-) ⇌ Oxidized glutathione + Hydrogen sulfide + Sulfite in the cytosol. Thiosulfate thiol sulfurtransferase, encoded by E6A31_RS02360 or WP_002300523.1 or HMPREF9526_RS08380 or HMPREF9526_RS11450 or WP_002298402.1.